FOLATE-SYN-GS1 in Roseicyclus elongatus
Subsystem of Roseibacterium-elongatum (paromita98/RECONSTRUCTION-OF-GENOME-SCALE-METABOLIC-MODEL), a genome-scale metabolic model of Roseicyclus elongatus. It holds 21 reactions and 1 gene.

1. GTP 7,8-8,9-dihydrolase, EC 3.5.4.16
   H2O + GTP -> 2 H+ + Formate + 7,8-Dihydroneopterin 3'-triphosphate  (cytosol)
   Genes: NZ_CP004372_1_3192279_3191326

2. formamidopyrimidine nucleoside triphosphate amidohydrolase, EC 3.5.4.16
   H2O + Formamidopyrimidine nucleoside triphosphate <-> H+ + Formate + 2,5-Diaminopyrimidine nucleoside triphosphate  (cytosol)
   Genes: NZ_CP004372_1_3192279_3191326

3. 2,5-Diaminopyrimidine nucleoside triphosphate mutase, EC 3.5.4.16
   2,5-Diaminopyrimidine nucleoside triphosphate <-> 2,5-Diamino-6-(5'-triphosphoryl-3',4'-trihydroxy-2'-oxopentyl)- amino-4-oxopyrimidine  (cytosol)
   Genes: NZ_CP004372_1_3192279_3191326

4. 2-Amino-4-hydroxy-6-(erythro-1,2,3-trihydroxypropyl) dihydropteridine triphosphate hydrolase, EC 3.5.4.16
   2,5-Diamino-6-(5'-triphosphoryl-3',4'-trihydroxy-2'-oxopentyl)- amino-4-oxopyrimidine -> H2O + 7,8-Dihydroneopterin 3'-triphosphate  (cytosol)
   Genes: NZ_CP004372_1_3192279_3191326

5. 2-Amino-4-hydroxy-6-(erythro-1,2,3-trihydroxypropyl) dihydropteridine triphosphate phosphohydrolase (alkaline optimum), EC 3.1.3.2, 3.1.3.1
   3 H2O + 7,8-Dihydroneopterin 3'-triphosphate -> 3 Phosphate + 2 H+ + Dihydroneopterin  (cytosol)

6. 2-amino-4-hydroxy-6-(D-erythro-1,2,3-trihydroxypropyl)-7,8-dihydropteridine glycolaldehyde-lyase, EC 4.1.2.25
   Dihydroneopterin -> Glycolaldehyde + 6-hydroxymethyl dihydropterin  (cytosol)

7. 2-amino-4-hydroxy-6-hydroxymethyl-7,8-dihydropteridine:4-aminobenzoate 2-amino-4-hydroxydihydropteridine-6-methenyltransferase, EC 2.5.1.15
   ABEE + 6-hydroxymethyl dihydropterin -> H2O + Dihydropteroate  (cytosol)

8. 7,8-dihydropteroate:L-glutamate ligase (ADP-forming), EC 6.3.2.12
   ATP + L-Glutamate + Dihydropteroate -> Phosphate + H+ + ADP + Dihydrofolate  (cytosol)

9. 5,6,7,8-Tetrahydrofolate:NAD+ oxidoreductase, EC 1.5.1.3, 1.5.1.4
   NAD + Tetrahydrofolate <-> H+ + NADH + Dihydrofolate  (cytosol)

10. 5,6,7,8-Tetrahydrofolate:NADP+ oxidoreductase, EC 1.5.1.3, 1.5.1.4
   NADP + Tetrahydrofolate <-> H+ + NADPH + Dihydrofolate  (cytosol)

11. Dihydrofolate:NAD+ oxidoreductase, EC 1.5.1.3, 1.5.1.4
   NAD + Dihydrofolate <-> H+ + NADH + Folate  (cytosol)

12. Dihydrofolate:NADP+ oxidoreductase, EC 1.5.1.3, 1.5.1.4
   H+ + NADPH + Folate -> NADP + Dihydrofolate  (cytosol)

13. 5,6,7,8-tetrahydrofolate:NADP+ oxidoreductase, EC 1.5.1.3, 1.5.1.4
   2 H+ + 2 NADPH + Folate -> 2 NADP + Tetrahydrofolate  (cytosol)

14. 5,6,7,8-Tetrahydrofolate:NAD+ oxidoreductase, EC 1.5.1.3, 1.5.1.4
   2 H+ + 2 NADH + Folate -> 2 NAD + Tetrahydrofolate  (cytosol)

15. GTP 8,9-hydrolase, EC 3.5.4.16
   H2O + GTP -> H+ + Formamidopyrimidine nucleoside triphosphate  (cytosol)
   Genes: NZ_CP004372_1_3192279_3191326

16. Glycerone phosphate phosphohydrolase (alkaline optimum), EC 3.1.3.2
   H2O + Glycerone-phosphate -> Phosphate + Glycerone  (cytosol)

17. 10-Formyltetrahydrofolate:L-glutamate ligase (ADP-forming), EC 6.3.2.12
   ATP + L-Glutamate + 10-Formyltetrahydrofolate -> Phosphate + H+ + ADP + 10-Formyl-THF-L-glutamate  (cytosol)

18. thiamin monophosphate phosphohydrolase, EC 3.1.3.2
   H2O + Thiamine phosphate -> Phosphate + Thiamin  (cytosol)

19. 4-Nitrophenyl phosphate phosphohydrolase, EC 3.1.3.2
   H2O + 4-Nitrophenyl phosphate -> Phosphate + PNP  (cytosol)

20. 2-amino-4-hydroxy-6-hydroxymethyl-7,8-dihydropteridine-diphosphate:4-aminobenzoate 2-amino-4-hydroxydihydropteridine-6-methenyltransferase, EC 2.5.1.15
   ABEE + 2-Amino-4-hydroxy-6-hydroxymethyl-7-8-dihydropteridinediphosphate -> PPi + H+ + Dihydropteroate  (cytosol)

21. alkaline phosphatase, EC 3.1.3.2, 3.1.3.1
   H2O + ethylphosphate -> Phosphate + Ethanol  (cytosol)